AGORA2 Bacteroides sp 3 1 23: Vitamin B6 metabolism
Organism: Bacteroides sp 3 1 23
13 reactions and 14 genes.

1. Erythrose 4-phosphate dehydrogenase, EC 1.2.1.72
   D-Erythrose 4-phosphate + H2O + NAD+ <=> 4-Phospho-D-erythronate + 2 H+ + NADH  (cytosol)
   Genes: 457390.3.4407.peg

2. Erythronate 4-phosphate (4per) dehydrogenase, EC 1.1.1.290
   4-Phospho-D-erythronate + NAD+ <=> H+ + NADH + 2-Oxo-3-hydroxy-4-phosphobutanoate  (cytosol)
   Genes: 457390.3.2286_4.peg or 457390.3.2343_4.peg or 457390.3.2508_3.peg

3. O-Phospho-4-hydroxy-L-threonine:2-oxoglutarate aminotransferase, EC 2.6.1.52
   L-glutamate + 2-Oxo-3-hydroxy-4-phosphobutanoate <=> 2-Oxoglutarate + O-Phospho-4-hydroxy-L-threonine  (cytosol)
   Genes: 457390.3.2342.peg

4. 4-Hydroxy-L-threonine synthase, EC 4.2.3.1
   H2O + O-Phospho-4-hydroxy-L-threonine => 4-Hydroxy-L-threonine + phosphate  (cytosol)
   Genes: 457390.3.peg.3189

5. Pyridoxine 5-phosphate synthase, EC 2.6.99.2
   1-deoxy-D-xylulose 5-phosphate + NAD+ + O-Phospho-4-hydroxy-L-threonine => CO2 + 2 H2O + H+ + NADH + Pyridoxine 5-phosphate + phosphate  (cytosol)
   Genes: 457390.3.peg.4028

6. Pyridoxine 5-Phosphate Oxidase, EC 1.4.3.5
   O2 + Pyridoxine 5-phosphate => Hydrogen peroxide + Pyridoxal 5-phosphate  (cytosol)
   Genes: 457390.3.1309.peg or 457390.3.1554.peg

7. pyridoxine 5-phosphate oxidase (anaerboic, EC 1.4.3.5
   NAD+ + Pyridoxine 5-phosphate => H+ + NADH + Pyridoxal 5-phosphate  (cytosol)
   Genes: 457390.3.peg.1554

8. NAD-dependent threonine 4-phosphate dehydrogenase, EC 1.1.1.262
   NAD+ + O-Phospho-4-hydroxy-L-threonine <=> 2-Amino-3-oxo-4-phosphonooxybutyrate + H+ + NADH  (cytosol)
   Genes: 457390.3.4520_6.peg

9. pyridoxine 5-phosphate synthase, EC 2.6.99.2
   3-Amino-2-oxopropyl phosphate + 1-deoxy-D-xylulose 5-phosphate => 2 H2O + H+ + Pyridoxine 5-phosphate + phosphate  (cytosol)
   Genes: 457390.3.4028.peg

10. Pyridoxamine Kinase, EC 2.7.1.35
   ATP + Pyridoxamine => ADP + H+ + Pyridoxamine 5-phosphate  (cytosol)
   Genes: 457390.3.peg.3712

11. Pyridoxamine 5-Phosphate Oxidase, EC 1.4.3.5
   H2O + O2 + Pyridoxamine 5-phosphate => Hydrogen peroxide + Ammonium + Pyridoxal 5-phosphate  (cytosol)
   Genes: 457390.3.peg.1554

12. Pyridoxal Kinase, EC 2.7.1.35
   ATP + Pyridoxal => ADP + H+ + Pyridoxal 5-phosphate  (cytosol)
   Genes: 457390.3.3712_11.peg

13. Pyridoxine Kinase, EC 2.7.1.35
   ATP + Pyridoxine => ADP + H+ + Pyridoxine 5-phosphate  (cytosol)
   Genes: 457390.3.peg.3712